Transport in an organism or community that the file does not name (part 59 of 111)
Subsystem of modelKMX_COL (edkerk/pcSecYeastSpecies), a genome-scale metabolic model of an organism or community that the file does not name. It holds 21465 reactions and 269 genes.
The model file names no subsystems; reactions are grouped by the subsystem or pathway that their identifiers have in BiGG, VMH, KEGG or MetaCyc, so a group may be only a fragment of its pathway.

9615. r_1356_22_complex_formation
   KLMA_30352_folding [cell envelope] => r 1356 22 complex [cytoplasm]

9616. r_1357_25_complex_formation
   KLMA_30352_folding [cell envelope] => r 1357 25 complex [cytoplasm]

9617. r_1359_13_complex_formation
   KLMA_30352_folding [cell envelope] => r 1359 13 complex [cytoplasm]

9618. r_1361_24_complex_formation
   KLMA_30352_folding [cell envelope] => r 1361 24 complex [cytoplasm]

9619. r_1362_16_complex_formation
   KLMA_30352_folding [cell envelope] => r 1362 16 complex [cytoplasm]

9620. r_1363_25_complex_formation
   KLMA_30352_folding [cell envelope] => r 1363 25 complex [cytoplasm]

9621. r_1364_23_complex_formation
   KLMA_30352_folding [cell envelope] => r 1364 23 complex [cytoplasm]

9622. r_1365_27_complex_formation
   KLMA_30352_folding [cell envelope] => r 1365 27 complex [cytoplasm]

9623. r_1367_25_complex_formation
   KLMA_30352_folding [cell envelope] => r 1367 25 complex [cytoplasm]

9624. r_1368_23_complex_formation
   KLMA_30352_folding [cell envelope] => r 1368 23 complex [cytoplasm]

9625. r_1369_24_complex_formation
   KLMA_30352_folding [cell envelope] => r 1369 24 complex [cytoplasm]

9626. r_1370_14_complex_formation
   KLMA_30352_folding [cell envelope] => r 1370 14 complex [cytoplasm]

9627. r_1371_24_complex_formation
   KLMA_30352_folding [cell envelope] => r 1371 24 complex [cytoplasm]

9628. r_1373_24_complex_formation
   KLMA_30352_folding [cell envelope] => r 1373 24 complex [cytoplasm]

9629. r_1374_23_complex_formation
   KLMA_30352_folding [cell envelope] => r 1374 23 complex [cytoplasm]

9630. r_1375_24_complex_formation
   KLMA_30352_folding [cell envelope] => r 1375 24 complex [cytoplasm]

9631. r_1376_23_complex_formation
   KLMA_30352_folding [cell envelope] => r 1376 23 complex [cytoplasm]

9632. r_1377_25_complex_formation
   KLMA_30352_folding [cell envelope] => r 1377 25 complex [cytoplasm]

9633. r_1378_25_complex_formation
   KLMA_30352_folding [cell envelope] => r 1378 25 complex [cytoplasm]

9634. r_1379_24_complex_formation
   KLMA_30352_folding [cell envelope] => r 1379 24 complex [cytoplasm]

9635. r_1401_23_complex_formation
   KLMA_30352_folding [cell envelope] => r 1401 23 complex [cytoplasm]

9636. r_1402_23_complex_formation
   KLMA_30352_folding [cell envelope] => r 1402 23 complex [cytoplasm]

9637. r_1403_23_complex_formation
   KLMA_30352_folding [cell envelope] => r 1403 23 complex [cytoplasm]

9638. r_1559_23_complex_formation
   KLMA_30352_folding [cell envelope] => r 1559 23 complex [cytoplasm]

9639. r_1560_23_complex_formation
   KLMA_30352_folding [cell envelope] => r 1560 23 complex [cytoplasm]

9640. KLMA_30357 Signal peptidase (KLMA_30357_co_translation_TC_sec_SPC_complex)
   H2O [cytoplasm] + KLMA 30357 translocate 3 [cytoplasm] => KLMA_30357 [endoplasmic reticulum] + KLMA_30357_sp [endoplasmic reticulum]

9641. KLMA_30357_ERNG_NG_OSTC_complex ER N-glycosylation (KLMA_30357_ERNG_NG_sec_OSTC_complex)
   Glucose(3)Mannose(9)GlucoseNAc(2)-PP-dolichol [endoplasmic reticulum] + KLMA_30357 [endoplasmic reticulum] => dolichyl phosphate[endoplasmic reticulum] + KLMA_30357_G3M9 [endoplasmic reticulum]

9642. KLMA_30357_export sp to cytosol (KLMA_30357_export_sp_to_c)
   KLMA_30357_sp [endoplasmic reticulum] => KLMA 30357 sp [cytoplasm]

9643. KLMA 30357 M9 ERADM sec Sbh1p Sss1p Ssh1p Cdc48p Ubx2p Ufd1p Npl4p complex (KLMA_30357_ERADM_sec_Sbh1p_Sss1p_Ssh1p_Cdc48p_Ubx2p_Ufd1p_Npl4p_complex)
   8 Ubiquitin for Transfer [cytoplasm] + KLMA_30357_M9_misf_G5 [endoplasmic reticulum] => 8 Ubiquitin [cytoplasm] + KLMA 30357 M9 misf G6 [cytoplasm]

9644. KLMA 30357 M9 ERAD sec Dsk2p Rad23p Png1p Uba1p complex (KLMA_30357_ERAD7A_sec_Dsk2p_Rad23p_Png1p_Uba1p_complex)
   KLMA 30357 M9 misf G6 [cytoplasm] => 2 N-acetyl-alpha-D-glucosamine 1-phosphate [cytoplasm] + 7 D-mannose [endoplasmic reticulum] + KLMA 30357 misfolding [cytoplasm]

9645. KLMA 30357 M8 GNG G4 mature GLER COPI formation Arf1p Gea1p Gea2p Rer1p Erd2p Cop1p Sec26p Sec27p Sec21p Ret2p Sec28p Ret3p (KLMA_30357_GLER_COPI_formation_sec_Arf1p_Gea1p_Gea2p_Rer1p_Erd2p_Cop1p_Sec26p_Sec27p_Sec21p_Ret2p_Sec28p_Ret3p_complex)
   2 H2O [cytoplasm] + 2 GTP [cytoplasm] + KLMA 30357 M8 GNG G4 mature[Golgi] [Golgi] => 2 H+ [cytoplasm] + 2 phosphate [cytoplasm] + 2 GDP [cytoplasm] + KLMA 30357 M8 GNG G4 mature COPI G1 [cytoplasm]

9646. KLMA 30357 M8 GNG G4 mature GLER COPI uncoating and fission Rer1p Ret2p Cop1p Sec27p Sec21p Bet1p (KLMA_30357_GLER_COPI_uncoating_and_fission_sec_Rer1p_Ret2p_Cop1p_Sec27p_Sec21p_Bet1p_complex)
   KLMA 30357 M8 GNG G4 mature COPI G1 [cytoplasm] => KLMA_30357_mature [endoplasmic reticulum]

9647. KLMA_30357_M8_GNG_G4_mature_GLER3_final demand (KLMA_30357_GLER3_Final_demand)
   KLMA_30357_mature [endoplasmic reticulum] => KLMA_30357_folding [endoplasmic reticulum membrane]

9648. r_0183_2_fwd_complex_formation
   KLMA_30357_folding [endoplasmic reticulum membrane] => r 0183 2 fwd complex [cytoplasm]

9649. r_0183_2_rvs_complex_formation
   KLMA_30357_folding [endoplasmic reticulum membrane] => r 0183 2 rvs complex [cytoplasm]

9650. r_0280_2_fwd_complex_formation
   KLMA_30357_folding [endoplasmic reticulum membrane] => r 0280 2 fwd complex [cytoplasm]

9651. r_0280_2_rvs_complex_formation
   KLMA_30357_folding [endoplasmic reticulum membrane] => r 0280 2 rvs complex [cytoplasm]

9652. r_0281_2_fwd_complex_formation
   KLMA_30357_folding [endoplasmic reticulum membrane] => r 0281 2 fwd complex [cytoplasm]

9653. r_0281_2_rvs_complex_formation
   KLMA_30357_folding [endoplasmic reticulum membrane] => r 0281 2 rvs complex [cytoplasm]

9654. r_0284_2_fwd_complex_formation
   KLMA_30357_folding [endoplasmic reticulum membrane] => r 0284 2 fwd complex [cytoplasm]

9655. r_0284_2_rvs_complex_formation
   KLMA_30357_folding [endoplasmic reticulum membrane] => r 0284 2 rvs complex [cytoplasm]

9656. r_0287_2_fwd_complex_formation
   KLMA_30357_folding [endoplasmic reticulum membrane] => r 0287 2 fwd complex [cytoplasm]

9657. r_0287_2_rvs_complex_formation
   KLMA_30357_folding [endoplasmic reticulum membrane] => r 0287 2 rvs complex [cytoplasm]

9658. r_0288_2_fwd_complex_formation
   KLMA_30357_folding [endoplasmic reticulum membrane] => r 0288 2 fwd complex [cytoplasm]

9659. r_0288_2_rvs_complex_formation
   KLMA_30357_folding [endoplasmic reticulum membrane] => r 0288 2 rvs complex [cytoplasm]

9660. r_0289_2_fwd_complex_formation
   KLMA_30357_folding [endoplasmic reticulum membrane] => r 0289 2 fwd complex [cytoplasm]

9661. r_0289_2_rvs_complex_formation
   KLMA_30357_folding [endoplasmic reticulum membrane] => r 0289 2 rvs complex [cytoplasm]

9662. r_0290_2_fwd_complex_formation
   KLMA_30357_folding [endoplasmic reticulum membrane] => r 0290 2 fwd complex [cytoplasm]

9663. r_0290_2_rvs_complex_formation
   KLMA_30357_folding [endoplasmic reticulum membrane] => r 0290 2 rvs complex [cytoplasm]

9664. r_0293_2_fwd_complex_formation
   KLMA_30357_folding [endoplasmic reticulum membrane] => r 0293 2 fwd complex [cytoplasm]

9665. r_0293_2_rvs_complex_formation
   KLMA_30357_folding [endoplasmic reticulum membrane] => r 0293 2 rvs complex [cytoplasm]

9666. r_0294_2_fwd_complex_formation
   KLMA_30357_folding [endoplasmic reticulum membrane] => r 0294 2 fwd complex [cytoplasm]

9667. r_0294_2_rvs_complex_formation
   KLMA_30357_folding [endoplasmic reticulum membrane] => r 0294 2 rvs complex [cytoplasm]

9668. r_0297_2_fwd_complex_formation
   KLMA_30357_folding [endoplasmic reticulum membrane] => r 0297 2 fwd complex [cytoplasm]

9669. r_0297_2_rvs_complex_formation
   KLMA_30357_folding [endoplasmic reticulum membrane] => r 0297 2 rvs complex [cytoplasm]

9670. r_0298_2_fwd_complex_formation
   KLMA_30357_folding [endoplasmic reticulum membrane] => r 0298 2 fwd complex [cytoplasm]

9671. r_0298_2_rvs_complex_formation
   KLMA_30357_folding [endoplasmic reticulum membrane] => r 0298 2 rvs complex [cytoplasm]

9672. r_0331_2_fwd_complex_formation
   KLMA_30357_folding [endoplasmic reticulum membrane] => r 0331 2 fwd complex [cytoplasm]

9673. r_0331_2_rvs_complex_formation
   KLMA_30357_folding [endoplasmic reticulum membrane] => r 0331 2 rvs complex [cytoplasm]

9674. r_0417_2_fwd_complex_formation
   KLMA_30357_folding [endoplasmic reticulum membrane] => r 0417 2 fwd complex [cytoplasm]

9675. r_0417_2_rvs_complex_formation
   KLMA_30357_folding [endoplasmic reticulum membrane] => r 0417 2 rvs complex [cytoplasm]

9676. r_0419_2_fwd_complex_formation
   KLMA_30357_folding [endoplasmic reticulum membrane] => r 0419 2 fwd complex [cytoplasm]

9677. r_0419_2_rvs_complex_formation
   KLMA_30357_folding [endoplasmic reticulum membrane] => r 0419 2 rvs complex [cytoplasm]

9678. r_0421_2_fwd_complex_formation
   KLMA_30357_folding [endoplasmic reticulum membrane] => r 0421 2 fwd complex [cytoplasm]

9679. r_0421_2_rvs_complex_formation
   KLMA_30357_folding [endoplasmic reticulum membrane] => r 0421 2 rvs complex [cytoplasm]

9680. r_0424_2_complex_formation
   KLMA_30357_folding [endoplasmic reticulum membrane] => r 0424 2 complex [cytoplasm]

9681. r_0425_complex_formation
   KLMA_30357_folding [endoplasmic reticulum membrane] => r 0425 complex [cytoplasm]

9682. r_0688_2_fwd_complex_formation
   KLMA_30357_folding [endoplasmic reticulum membrane] => r 0688 2 fwd complex [cytoplasm]

9683. r_0688_2_rvs_complex_formation
   KLMA_30357_folding [endoplasmic reticulum membrane] => r 0688 2 rvs complex [cytoplasm]

9684. r_0691_2_fwd_complex_formation
   KLMA_30357_folding [endoplasmic reticulum membrane] => r 0691 2 fwd complex [cytoplasm]

9685. r_0691_2_rvs_complex_formation
   KLMA_30357_folding [endoplasmic reticulum membrane] => r 0691 2 rvs complex [cytoplasm]

9686. r_1068_2_fwd_complex_formation
   KLMA_30357_folding [endoplasmic reticulum membrane] => r 1068 2 fwd complex [cytoplasm]

9687. r_1068_2_rvs_complex_formation
   KLMA_30357_folding [endoplasmic reticulum membrane] => r 1068 2 rvs complex [cytoplasm]

9688. r_1081_2_fwd_complex_formation
   KLMA_30357_folding [endoplasmic reticulum membrane] => r 1081 2 fwd complex [cytoplasm]

9689. r_1081_2_rvs_complex_formation
   KLMA_30357_folding [endoplasmic reticulum membrane] => r 1081 2 rvs complex [cytoplasm]

9690. r_1085_2_fwd_complex_formation
   KLMA_30357_folding [endoplasmic reticulum membrane] => r 1085 2 fwd complex [cytoplasm]

9691. r_1085_2_rvs_complex_formation
   KLMA_30357_folding [endoplasmic reticulum membrane] => r 1085 2 rvs complex [cytoplasm]

9692. r_1118_fwd_complex_formation
   KLMA_30357_folding [endoplasmic reticulum membrane] => r 1118 fwd complex [cytoplasm]

9693. r_1118_rvs_complex_formation
   KLMA_30357_folding [endoplasmic reticulum membrane] => r 1118 rvs complex [cytoplasm]

9694. KLMA_30378 Signal peptidase (KLMA_30378_co_translation_TC_sec_SPC_complex)
   H2O [cytoplasm] + KLMA 30378 translocate 3 [cytoplasm] => KLMA_30378 [endoplasmic reticulum] + KLMA_30378_sp [endoplasmic reticulum]

9695. KLMA_30378_OG_EROG_Pmt2p_Pmt5p_Pmt1p_Pmt6p_Pmt4p_Pmt3p_complex ER O-glycosylation (KLMA_30378_OG_EROG_sec_Pmt2p_Pmt5p_Pmt1p_Pmt6p_Pmt4p_Pmt3p_complex)
   dolichyl D-mannosyl phosphate [endoplasmic reticulum] + KLMA_30378 [endoplasmic reticulum] => dolichyl phosphate[endoplasmic reticulum] + KLMA_30378_OG_M1 [endoplasmic reticulum]

9696. KLMA_30378_OG_M1_ERNG_NG_OSTC_complex ER N-glycosylation (KLMA_30378_ERNG_NG_sec_OSTC_complex)
   2 Glucose(3)Mannose(9)GlucoseNAc(2)-PP-dolichol [endoplasmic reticulum] + KLMA_30378_OG_M1 [endoplasmic reticulum] => 2 dolichyl phosphate[endoplasmic reticulum] + KLMA_30378_OG_M1_G3M9 [endoplasmic reticulum]

9697. KLMA_30378_export sp to cytosol (KLMA_30378_export_sp_to_c)
   KLMA_30378_sp [endoplasmic reticulum] => KLMA 30378 sp [cytoplasm]

9698. KLMA_30378_OG_M1_M9_Survaliancecplx formation of misfoled protein_Yos9p_Hrd1p_Hrd3p (KLMA_30378_ERADL_sec_Sbh1p_Sss1p_Ssh1p_Cdc48p_Ubx2p_Ufd1p_Npl4p_complex)
   8 Ubiquitin for Transfer [cytoplasm] + KLMA_30378_OG_M1_M9_misf_G5 [endoplasmic reticulum] => 8 Ubiquitin [cytoplasm] + KLMA 30378 OG M1 M9 misf G6 [cytoplasm]

9699. KLMA 30378 OG M1 M9 ERAD sec Dsk2p Rad23p Png1p Uba1p complex (KLMA_30378_ERAD7A_sec_Dsk2p_Rad23p_Png1p_Uba1p_complex)
   KLMA 30378 OG M1 M9 misf G6 [cytoplasm] => 4 N-acetyl-alpha-D-glucosamine 1-phosphate [cytoplasm] + 15 D-mannose [endoplasmic reticulum] + KLMA 30378 misfolding [cytoplasm]

9700. KLMA 30378 OG M1 M8 GNG G4 GOG G2 mature LDSV Arf1p Sec3p Sec5p Sec6p Sec8p Sec10p Sec15p Exo70p Exo84p Sec4p Chc1p Clc1p (KLMA_30378_LDSV_sec_Arf1p_Sec3p_Sec5p_Sec6p_Sec8p_Sec10p_Sec15p_Exo70p_Exo84p_Sec4p_Chc1p_Clc1p_complex)
   H2O [cytoplasm] + GTP [cytoplasm] + KLMA 30378 OG M1 M8 GNG G4 GOG G2 mature[Golgi] [Golgi] => H+ [cytoplasm] + phosphate [cytoplasm] + GDP [cytoplasm] + KLMA_30378_folding [cell envelope]

9701. r_0877_fwd_complex_formation
   KLMA_30378_folding [cell envelope] => r 0877 fwd complex [cytoplasm]

9702. r_0877_rvs_complex_formation
   KLMA_30378_folding [cell envelope] => r 0877 rvs complex [cytoplasm]

9703. r_0878_fwd_complex_formation
   KLMA_30378_folding [cell envelope] => r 0878 fwd complex [cytoplasm]

9704. r_0878_rvs_complex_formation
   KLMA_30378_folding [cell envelope] => r 0878 rvs complex [cytoplasm]

9705. r_1173_6_fwd_complex_formation
   KLMA_30378_folding [cell envelope] => r 1173 6 fwd complex [cytoplasm]

9706. r_1173_6_rvs_complex_formation
   KLMA_30378_folding [cell envelope] => r 1173 6 rvs complex [cytoplasm]

9707. KLMA_30412 Signal peptidase (KLMA_30412_co_translation_TC_sec_SPC_complex)
   H2O [cytoplasm] + KLMA 30412 translocate 3 [cytoplasm] => KLMA_30412 [endoplasmic reticulum] + KLMA_30412_sp [endoplasmic reticulum]

9708. KLMA_30412_export sp to cytosol (KLMA_30412_export_sp_to_c)
   KLMA_30412_sp [endoplasmic reticulum] => KLMA 30412 sp [cytoplasm]

9709. KLMA_30412_Survaliancecplx formation of misfoled protein_Yos9p_Hrd1p_Hrd3p (KLMA_30412_ERADL_sec_Sbh1p_Sss1p_Ssh1p_Cdc48p_Ubx2p_Ufd1p_Npl4p_complex)
   8 Ubiquitin for Transfer [cytoplasm] + KLMA_30412_misf_G5 [endoplasmic reticulum] => 8 Ubiquitin [cytoplasm] + KLMA 30412 misf G6 [cytoplasm]

9710. KLMA 30412 mature LDSV Arf1p Sec3p Sec5p Sec6p Sec8p Sec10p Sec15p Exo70p Exo84p Sec4p Chc1p Clc1p (KLMA_30412_LDSV_sec_Arf1p_Sec3p_Sec5p_Sec6p_Sec8p_Sec10p_Sec15p_Exo70p_Exo84p_Sec4p_Chc1p_Clc1p_complex)
   H2O [cytoplasm] + GTP [cytoplasm] + KLMA 30412 mature[Golgi] [Golgi] => H+ [cytoplasm] + phosphate [cytoplasm] + GDP [cytoplasm] + KLMA_30412_folding [cell envelope]

9711. r_0347_complex_formation
   KLMA_30412_folding [cell envelope] => r 0347 complex [cytoplasm]

9712. r_0404_1_complex_formation
   KLMA_30412_folding [cell envelope] => r 0404 1 complex [cytoplasm]

9713. r_0405_1_complex_formation
   KLMA_30412_folding [cell envelope] => r 0405 1 complex [cytoplasm]

9714. r_0406_1_complex_formation
   KLMA_30412_folding [cell envelope] => r 0406 1 complex [cytoplasm]

9715. KLMA_30418_Post_translation_PSTA_sec_BIP_NEFS_complex
   13 ATP [cytoplasm] + 13 H2O [cytoplasm] + KLMA 30418 translocate 3 [cytoplasm] => 13 H+ [cytoplasm] + 13 ADP [cytoplasm] + 13 phosphate [cytoplasm] + KLMA_30418 [endoplasmic reticulum]

9716. KLMA_30418_Survaliancecplx formation of misfoled protein_Yos9p_Hrd1p_Hrd3p (KLMA_30418_ERADL_sec_Sbh1p_Sss1p_Ssh1p_Cdc48p_Ubx2p_Ufd1p_Npl4p_complex)
   8 Ubiquitin for Transfer [cytoplasm] + KLMA_30418_misf_G5 [endoplasmic reticulum] => 8 Ubiquitin [cytoplasm] + KLMA 30418 misf G6 [cytoplasm]

9717. KLMA 30418 mature LDSV Arf1p Sec3p Sec5p Sec6p Sec8p Sec10p Sec15p Exo70p Exo84p Sec4p Chc1p Clc1p (KLMA_30418_LDSV_sec_Arf1p_Sec3p_Sec5p_Sec6p_Sec8p_Sec10p_Sec15p_Exo70p_Exo84p_Sec4p_Chc1p_Clc1p_complex)
   H2O [cytoplasm] + GTP [cytoplasm] + KLMA 30418 mature[Golgi] [Golgi] => H+ [cytoplasm] + phosphate [cytoplasm] + GDP [cytoplasm] + KLMA_30418_folding [cell envelope]

9718. r_0423_2_complex_formation
   KLMA_30418_folding [cell envelope] => r 0423 2 complex [cytoplasm]

9719. KLMA_30421_Post_translation_PSTA_sec_BIP_NEFS_complex
   16 ATP [cytoplasm] + 16 H2O [cytoplasm] + KLMA 30421 translocate 3 [cytoplasm] => 16 H+ [cytoplasm] + 16 ADP [cytoplasm] + 16 phosphate [cytoplasm] + KLMA_30421 [endoplasmic reticulum]

9720. KLMA_30421_ERADM_sec_Sbh1p_Sss1p_Ssh1p_Cdc48p_Ubx2p_Ufd1p_Npl4p_complex
   8 Ubiquitin for Transfer [cytoplasm] + KLMA_30421_misf_G5 [endoplasmic reticulum] => 8 Ubiquitin [cytoplasm] + KLMA 30421 misf G6 [cytoplasm]

9721. KLMA 30421 mature GLER COPI formation Arf1p Gea1p Gea2p Rer1p Erd2p Cop1p Sec26p Sec27p Sec21p Ret2p Sec28p Ret3p (KLMA_30421_GLER_COPI_formation_sec_Arf1p_Gea1p_Gea2p_Rer1p_Erd2p_Cop1p_Sec26p_Sec27p_Sec21p_Ret2p_Sec28p_Ret3p_complex)
   2 H2O [cytoplasm] + 2 GTP [cytoplasm] + KLMA 30421 mature[Golgi] [Golgi] => 2 H+ [cytoplasm] + 2 phosphate [cytoplasm] + 2 GDP [cytoplasm] + KLMA 30421 mature COPI G1 [cytoplasm]

9722. KLMA 30421 mature GLER COPI uncoating and fission Rer1p Ret2p Cop1p Sec27p Sec21p Bet1p (KLMA_30421_GLER_COPI_uncoating_and_fission_sec_Rer1p_Ret2p_Cop1p_Sec27p_Sec21p_Bet1p_complex)
   KLMA 30421 mature COPI G1 [cytoplasm] => KLMA_30421_mature [endoplasmic reticulum]

9723. Importing KLMA_30424 into m (KLMA_30424_importing_m)
   KLMA 30424 peptide [cytoplasm] => KLMA 30424 peptide [mitochondrion]

9724. export KLMA_30424 subunit from m (KLMA_30424_subunit_export_m)
   KLMA 30424 subunit [mitochondrion] => KLMA 30424 subunit [cytoplasm]

9725. KLMA_30426_Post_translation_PSTA_sec_BIP_NEFS_complex
   14 ATP [cytoplasm] + 14 H2O [cytoplasm] + KLMA 30426 translocate 3 [cytoplasm] => 14 H+ [cytoplasm] + 14 ADP [cytoplasm] + 14 phosphate [cytoplasm] + KLMA_30426 [endoplasmic reticulum]

9726. KLMA_30426_ERADM_sec_Sbh1p_Sss1p_Ssh1p_Cdc48p_Ubx2p_Ufd1p_Npl4p_complex
   8 Ubiquitin for Transfer [cytoplasm] + KLMA_30426_misf_G5 [endoplasmic reticulum] => 8 Ubiquitin [cytoplasm] + KLMA 30426 misf G6 [cytoplasm]

9727. KLMA 30426 mature GLER COPI formation Arf1p Gea1p Gea2p Rer1p Erd2p Cop1p Sec26p Sec27p Sec21p Ret2p Sec28p Ret3p (KLMA_30426_GLER_COPI_formation_sec_Arf1p_Gea1p_Gea2p_Rer1p_Erd2p_Cop1p_Sec26p_Sec27p_Sec21p_Ret2p_Sec28p_Ret3p_complex)
   2 H2O [cytoplasm] + 2 GTP [cytoplasm] + KLMA 30426 mature[Golgi] [Golgi] => 2 H+ [cytoplasm] + 2 phosphate [cytoplasm] + 2 GDP [cytoplasm] + KLMA 30426 mature COPI G1 [cytoplasm]

9728. KLMA 30426 mature GLER COPI uncoating and fission Rer1p Ret2p Cop1p Sec27p Sec21p Bet1p (KLMA_30426_GLER_COPI_uncoating_and_fission_sec_Rer1p_Ret2p_Cop1p_Sec27p_Sec21p_Bet1p_complex)
   KLMA 30426 mature COPI G1 [cytoplasm] => KLMA_30426_mature [endoplasmic reticulum]

9729. KLMA_30430 Signal peptidase (KLMA_30430_co_translation_TC_sec_SPC_complex)
   H2O [cytoplasm] + KLMA 30430 translocate 3 [cytoplasm] => KLMA_30430 [endoplasmic reticulum] + KLMA_30430_sp [endoplasmic reticulum]

9730. KLMA_30430_ERNG_NG_OSTC_complex ER N-glycosylation (KLMA_30430_ERNG_NG_sec_OSTC_complex)
   Glucose(3)Mannose(9)GlucoseNAc(2)-PP-dolichol [endoplasmic reticulum] + KLMA_30430 [endoplasmic reticulum] => dolichyl phosphate[endoplasmic reticulum] + KLMA_30430_G3M9 [endoplasmic reticulum]

9731. KLMA_30430_export sp to cytosol (KLMA_30430_export_sp_to_c)
   KLMA_30430_sp [endoplasmic reticulum] => KLMA 30430 sp [cytoplasm]

9732. KLMA 30430 M9 ERADM sec Sbh1p Sss1p Ssh1p Cdc48p Ubx2p Ufd1p Npl4p complex (KLMA_30430_ERADM_sec_Sbh1p_Sss1p_Ssh1p_Cdc48p_Ubx2p_Ufd1p_Npl4p_complex)
   8 Ubiquitin for Transfer [cytoplasm] + KLMA_30430_M9_misf_G5 [endoplasmic reticulum] => 8 Ubiquitin [cytoplasm] + KLMA 30430 M9 misf G6 [cytoplasm]

9733. KLMA 30430 M9 ERAD sec Dsk2p Rad23p Png1p Uba1p complex (KLMA_30430_ERAD7A_sec_Dsk2p_Rad23p_Png1p_Uba1p_complex)
   KLMA 30430 M9 misf G6 [cytoplasm] => 2 N-acetyl-alpha-D-glucosamine 1-phosphate [cytoplasm] + 7 D-mannose [endoplasmic reticulum] + KLMA 30430 misfolding [cytoplasm]

9734. KLMA 30430 M8 GNG G4 mature GLER COPI formation Arf1p Gea1p Gea2p Rer1p Erd2p Cop1p Sec26p Sec27p Sec21p Ret2p Sec28p Ret3p (KLMA_30430_GLER_COPI_formation_sec_Arf1p_Gea1p_Gea2p_Rer1p_Erd2p_Cop1p_Sec26p_Sec27p_Sec21p_Ret2p_Sec28p_Ret3p_complex)
   2 H2O [cytoplasm] + 2 GTP [cytoplasm] + KLMA 30430 M8 GNG G4 mature[Golgi] [Golgi] => 2 H+ [cytoplasm] + 2 phosphate [cytoplasm] + 2 GDP [cytoplasm] + KLMA 30430 M8 GNG G4 mature COPI G1 [cytoplasm]

9735. KLMA 30430 M8 GNG G4 mature GLER COPI uncoating and fission Rer1p Ret2p Cop1p Sec27p Sec21p Bet1p (KLMA_30430_GLER_COPI_uncoating_and_fission_sec_Rer1p_Ret2p_Cop1p_Sec27p_Sec21p_Bet1p_complex)
   KLMA 30430 M8 GNG G4 mature COPI G1 [cytoplasm] => KLMA_30430_mature [endoplasmic reticulum]

9736. KLMA_30456 Signal peptidase (KLMA_30456_co_translation_TC_sec_SPC_complex)
   H2O [cytoplasm] + KLMA 30456 translocate 3 [cytoplasm] => KLMA_30456 [endoplasmic reticulum] + KLMA_30456_sp [endoplasmic reticulum]

9737. KLMA_30456_OG_EROG_Pmt2p_Pmt5p_Pmt1p_Pmt6p_Pmt4p_Pmt3p_complex ER O-glycosylation (KLMA_30456_OG_EROG_sec_Pmt2p_Pmt5p_Pmt1p_Pmt6p_Pmt4p_Pmt3p_complex)
   4 dolichyl D-mannosyl phosphate [endoplasmic reticulum] + KLMA_30456 [endoplasmic reticulum] => 4 dolichyl phosphate[endoplasmic reticulum] + KLMA_30456_OG_M1 [endoplasmic reticulum]

9738. KLMA_30456_export sp to cytosol (KLMA_30456_export_sp_to_c)
   KLMA_30456_sp [endoplasmic reticulum] => KLMA 30456 sp [cytoplasm]

9739. KLMA 30456 OG M1 ERADM sec Sbh1p Sss1p Ssh1p Cdc48p Ubx2p Ufd1p Npl4p complex (KLMA_30456_ERADM_sec_Sbh1p_Sss1p_Ssh1p_Cdc48p_Ubx2p_Ufd1p_Npl4p_complex)
   8 Ubiquitin for Transfer [cytoplasm] + KLMA_30456_OG_M1_misf_G5 [endoplasmic reticulum] => 8 Ubiquitin [cytoplasm] + KLMA 30456 OG M1 misf G6 [cytoplasm]

9740. KLMA 30456 OG M1 ERAD sec Dsk2p Rad23p Png1p Uba1p complex (KLMA_30456_ERAD7B_sec_Dsk2p_Rad23p_Png1p_Uba1p_complex)
   KLMA 30456 OG M1 misf G6 [cytoplasm] => 4 D-mannose [endoplasmic reticulum] + KLMA 30456 misfolding [cytoplasm]

9741. KLMA 30456 OG M1 GOG G2 mature GLER COPI formation Arf1p Gea1p Gea2p Rer1p Erd2p Cop1p Sec26p Sec27p Sec21p Ret2p Sec28p Ret3p (KLMA_30456_GLER_COPI_formation_sec_Arf1p_Gea1p_Gea2p_Rer1p_Erd2p_Cop1p_Sec26p_Sec27p_Sec21p_Ret2p_Sec28p_Ret3p_complex)
   2 H2O [cytoplasm] + 2 GTP [cytoplasm] + KLMA 30456 OG M1 GOG G2 mature[Golgi] [Golgi] => 2 H+ [cytoplasm] + 2 phosphate [cytoplasm] + 2 GDP [cytoplasm] + KLMA 30456 OG M1 GOG G2 mature COPI G1 [cytoplasm]

9742. KLMA 30456 OG M1 GOG G2 mature GLER COPI uncoating and fission Rer1p Ret2p Cop1p Sec27p Sec21p Bet1p (KLMA_30456_GLER_COPI_uncoating_and_fission_sec_Rer1p_Ret2p_Cop1p_Sec27p_Sec21p_Bet1p_complex)
   KLMA 30456 OG M1 GOG G2 mature COPI G1 [cytoplasm] => KLMA_30456_mature [endoplasmic reticulum]

9743. KLMA_30461_Post_translation_PSTA_sec_BIP_NEFS_complex
   11 ATP [cytoplasm] + 11 H2O [cytoplasm] + KLMA 30461 translocate 3 [cytoplasm] => 11 H+ [cytoplasm] + 11 ADP [cytoplasm] + 11 phosphate [cytoplasm] + KLMA_30461 [endoplasmic reticulum]

9744. KLMA_30461_ERADM_sec_Sbh1p_Sss1p_Ssh1p_Cdc48p_Ubx2p_Ufd1p_Npl4p_complex
   8 Ubiquitin for Transfer [cytoplasm] + KLMA_30461_misf_G5 [endoplasmic reticulum] => 8 Ubiquitin [cytoplasm] + KLMA 30461 misf G6 [cytoplasm]

9745. KLMA 30461 mature GLER COPI formation Arf1p Gea1p Gea2p Rer1p Erd2p Cop1p Sec26p Sec27p Sec21p Ret2p Sec28p Ret3p (KLMA_30461_GLER_COPI_formation_sec_Arf1p_Gea1p_Gea2p_Rer1p_Erd2p_Cop1p_Sec26p_Sec27p_Sec21p_Ret2p_Sec28p_Ret3p_complex)
   2 H2O [cytoplasm] + 2 GTP [cytoplasm] + KLMA 30461 mature[Golgi] [Golgi] => 2 H+ [cytoplasm] + 2 phosphate [cytoplasm] + 2 GDP [cytoplasm] + KLMA 30461 mature COPI G1 [cytoplasm]

9746. KLMA 30461 mature GLER COPI uncoating and fission Rer1p Ret2p Cop1p Sec27p Sec21p Bet1p (KLMA_30461_GLER_COPI_uncoating_and_fission_sec_Rer1p_Ret2p_Cop1p_Sec27p_Sec21p_Bet1p_complex)
   KLMA 30461 mature COPI G1 [cytoplasm] => KLMA_30461_mature [endoplasmic reticulum]

9747. KLMA_30468_Post_translation_PSTA_sec_BIP_NEFS_complex
   11 ATP [cytoplasm] + 11 H2O [cytoplasm] + KLMA 30468 translocate 3 [cytoplasm] => 11 H+ [cytoplasm] + 11 ADP [cytoplasm] + 11 phosphate [cytoplasm] + KLMA_30468 [endoplasmic reticulum]

9748. KLMA_30468_Survaliancecplx formation of misfoled protein_Yos9p_Hrd1p_Hrd3p (KLMA_30468_ERADL_sec_Sbh1p_Sss1p_Ssh1p_Cdc48p_Ubx2p_Ufd1p_Npl4p_complex)
   8 Ubiquitin for Transfer [cytoplasm] + KLMA_30468_misf_G5 [endoplasmic reticulum] => 8 Ubiquitin [cytoplasm] + KLMA 30468 misf G6 [cytoplasm]

9749. KLMA 30468 mature LDSV Arf1p Sec3p Sec5p Sec6p Sec8p Sec10p Sec15p Exo70p Exo84p Sec4p Chc1p Clc1p (KLMA_30468_LDSV_sec_Arf1p_Sec3p_Sec5p_Sec6p_Sec8p_Sec10p_Sec15p_Exo70p_Exo84p_Sec4p_Chc1p_Clc1p_complex)
   H2O [cytoplasm] + GTP [cytoplasm] + KLMA 30468 mature[Golgi] [Golgi] => H+ [cytoplasm] + phosphate [cytoplasm] + GDP [cytoplasm] + KLMA_30468_folding [cell envelope]

9750. r_1025_complex_formation
   KLMA_30468_folding [cell envelope] => r 1025 complex [cytoplasm]

9751. KLMA_30480_Post_translation_PSTA_sec_BIP_NEFS_complex
   11 ATP [cytoplasm] + 11 H2O [cytoplasm] + KLMA 30480 translocate 3 [cytoplasm] => 11 H+ [cytoplasm] + 11 ADP [cytoplasm] + 11 phosphate [cytoplasm] + KLMA_30480 [endoplasmic reticulum]

9752. KLMA_30480_Survaliancecplx formation of misfoled protein_Yos9p_Hrd1p_Hrd3p (KLMA_30480_ERADL_sec_Sbh1p_Sss1p_Ssh1p_Cdc48p_Ubx2p_Ufd1p_Npl4p_complex)
   8 Ubiquitin for Transfer [cytoplasm] + KLMA_30480_misf_G5 [endoplasmic reticulum] => 8 Ubiquitin [cytoplasm] + KLMA 30480 misf G6 [cytoplasm]

9753. KLMA 30480 mature LDSV Arf1p Sec3p Sec5p Sec6p Sec8p Sec10p Sec15p Exo70p Exo84p Sec4p Chc1p Clc1p (KLMA_30480_LDSV_sec_Arf1p_Sec3p_Sec5p_Sec6p_Sec8p_Sec10p_Sec15p_Exo70p_Exo84p_Sec4p_Chc1p_Clc1p_complex)
   H2O [cytoplasm] + GTP [cytoplasm] + KLMA 30480 mature[Golgi] [Golgi] => H+ [cytoplasm] + phosphate [cytoplasm] + GDP [cytoplasm] + KLMA_30480_folding [cell envelope]

9754. r_0515_fwd_complex_formation
   KLMA_30480_folding [cell envelope] => r 0515 fwd complex [cytoplasm]

9755. r_0515_rvs_complex_formation
   KLMA_30480_folding [cell envelope] => r 0515 rvs complex [cytoplasm]

9756. r_0554_2_fwd_complex_formation
   KLMA_30480_folding [cell envelope] => r 0554 2 fwd complex [cytoplasm]

9757. r_0554_2_rvs_complex_formation
   KLMA_30480_folding [cell envelope] => r 0554 2 rvs complex [cytoplasm]

9758. KLMA_30485_Post_translation_PSTB_sec_Get1_Get2_complex
   KLMA 30485 translocate 2 [cytoplasm] => KLMA_30485 [endoplasmic reticulum]

9759. KLMA 30485 GPI G6 OG M1 M9 ERADM sec Sbh1p Sss1p Ssh1p Cdc48p Ubx2p Ufd1p Npl4p complex (KLMA_30485_ERADM_sec_Sbh1p_Sss1p_Ssh1p_Cdc48p_Ubx2p_Ufd1p_Npl4p_complex)
   8 Ubiquitin for Transfer [cytoplasm] + KLMA_30485_GPI_G6_OG_M1_M9_misf_G5 [endoplasmic reticulum] => 8 Ubiquitin [cytoplasm] + KLMA 30485 GPI G6 OG M1 M9 misf G6 [cytoplasm]

9760. KLMA 30485 GPI G6 OG M1 M9 ERAD sec Dsk2p Rad23p Png1p Uba1p complex (KLMA_30485_ERAD7A_sec_Dsk2p_Rad23p_Png1p_Uba1p_complex)
   KLMA 30485 GPI G6 OG M1 M9 misf G6 [cytoplasm] => 6 N-acetyl-alpha-D-glucosamine 1-phosphate [cytoplasm] + 22 D-mannose [endoplasmic reticulum] + KLMA 30485 misfolding [cytoplasm]

9761. KLMA 30485 GPI G6 OG M1 M8 GNG G4 GOG G2 mature GLER COPI formation Arf1p Gea1p Gea2p Rer1p Erd2p Cop1p Sec26p Sec27p Sec21p Ret2p Sec28p Ret3p (KLMA_30485_GLER_COPI_formation_sec_Arf1p_Gea1p_Gea2p_Rer1p_Erd2p_Cop1p_Sec26p_Sec27p_Sec21p_Ret2p_Sec28p_Ret3p_complex)
   2 H2O [cytoplasm] + 2 GTP [cytoplasm] + KLMA 30485 GPI G6 OG M1 M8 GNG G4 GOG G2 mature[Golgi] [Golgi] => 2 H+ [cytoplasm] + 2 phosphate [cytoplasm] + 2 GDP [cytoplasm] + KLMA 30485 GPI G6 OG M1 M8 GNG G4 GOG G2 mature COPI G1 [cytoplasm]

9762. KLMA 30485 GPI G6 OG M1 M8 GNG G4 GOG G2 mature GLER COPI uncoating and fission Rer1p Ret2p Cop1p Sec27p Sec21p Bet1p (KLMA_30485_GLER_COPI_uncoating_and_fission_sec_Rer1p_Ret2p_Cop1p_Sec27p_Sec21p_Bet1p_complex)
   KLMA 30485 GPI G6 OG M1 M8 GNG G4 GOG G2 mature COPI G1 [cytoplasm] => KLMA_30485_mature [endoplasmic reticulum]

9763. KLMA_30485_GPI_G6_OG_M1_M8_GNG_G4_GOG_G2_mature_GLER3_final demand (KLMA_30485_GLER3_Final_demand)
   KLMA_30485_mature [endoplasmic reticulum] => KLMA_30485_folding [endoplasmic reticulum membrane]

9764. r_0312_complex_formation
   KLMA_30485_folding [endoplasmic reticulum membrane] => r 0312 complex [cytoplasm]

9765. r_0329_complex_formation
   KLMA_30485_folding [endoplasmic reticulum membrane] => r 0329 complex [cytoplasm]

9766. KLMA_30497_Post_translation_PSTA_sec_BIP_NEFS_complex
   45 ATP [cytoplasm] + 45 H2O [cytoplasm] + KLMA 30497 translocate 3 [cytoplasm] => 45 H+ [cytoplasm] + 45 ADP [cytoplasm] + 45 phosphate [cytoplasm] + KLMA_30497 [endoplasmic reticulum]

9767. KLMA_30497_Survaliancecplx formation of misfoled protein_Yos9p_Hrd1p_Hrd3p (KLMA_30497_ERADL_sec_Sbh1p_Sss1p_Ssh1p_Cdc48p_Ubx2p_Ufd1p_Npl4p_complex)
   8 Ubiquitin for Transfer [cytoplasm] + KLMA_30497_misf_G5 [endoplasmic reticulum] => 8 Ubiquitin [cytoplasm] + KLMA 30497 misf G6 [cytoplasm]

9768. KLMA 30497 mature LDSV Arf1p Sec3p Sec5p Sec6p Sec8p Sec10p Sec15p Exo70p Exo84p Sec4p Chc1p Clc1p (KLMA_30497_LDSV_sec_Arf1p_Sec3p_Sec5p_Sec6p_Sec8p_Sec10p_Sec15p_Exo70p_Exo84p_Sec4p_Chc1p_Clc1p_complex)
   H2O [cytoplasm] + GTP [cytoplasm] + KLMA 30497 mature[Golgi] [Golgi] => H+ [cytoplasm] + phosphate [cytoplasm] + GDP [cytoplasm] + KLMA_30497_folding [cell envelope]

9769. r_0112_2_fwd_complex_formation
   KLMA_30497_folding [cell envelope] => r 0112 2 fwd complex [cytoplasm]

9770. r_0112_2_rvs_complex_formation
   KLMA_30497_folding [cell envelope] => r 0112 2 rvs complex [cytoplasm]

9771. KLMA_30505 Signal peptidase (KLMA_30505_co_translation_TC_sec_SPC_complex)
   H2O [cytoplasm] + KLMA 30505 translocate 3 [cytoplasm] => KLMA_30505 [endoplasmic reticulum] + KLMA_30505_sp [endoplasmic reticulum]

9772. KLMA_30505_ERNG_NG_OSTC_complex ER N-glycosylation (KLMA_30505_ERNG_NG_sec_OSTC_complex)
   5 Glucose(3)Mannose(9)GlucoseNAc(2)-PP-dolichol [endoplasmic reticulum] + KLMA_30505 [endoplasmic reticulum] => 5 dolichyl phosphate[endoplasmic reticulum] + KLMA_30505_G3M9 [endoplasmic reticulum]

9773. KLMA_30505_export sp to cytosol (KLMA_30505_export_sp_to_c)
   KLMA_30505_sp [endoplasmic reticulum] => KLMA 30505 sp [cytoplasm]

9774. KLMA 30505 M9 ERADM sec Sbh1p Sss1p Ssh1p Cdc48p Ubx2p Ufd1p Npl4p complex (KLMA_30505_ERADM_sec_Sbh1p_Sss1p_Ssh1p_Cdc48p_Ubx2p_Ufd1p_Npl4p_complex)
   8 Ubiquitin for Transfer [cytoplasm] + KLMA_30505_M9_misf_G5 [endoplasmic reticulum] => 8 Ubiquitin [cytoplasm] + KLMA 30505 M9 misf G6 [cytoplasm]

9775. KLMA 30505 M9 ERAD sec Dsk2p Rad23p Png1p Uba1p complex (KLMA_30505_ERAD7A_sec_Dsk2p_Rad23p_Png1p_Uba1p_complex)
   KLMA 30505 M9 misf G6 [cytoplasm] => 10 N-acetyl-alpha-D-glucosamine 1-phosphate [cytoplasm] + 35 D-mannose [endoplasmic reticulum] + KLMA 30505 misfolding [cytoplasm]

9776. KLMA 30505 M8 GNG G4 mature GLER COPI formation Arf1p Gea1p Gea2p Rer1p Erd2p Cop1p Sec26p Sec27p Sec21p Ret2p Sec28p Ret3p (KLMA_30505_GLER_COPI_formation_sec_Arf1p_Gea1p_Gea2p_Rer1p_Erd2p_Cop1p_Sec26p_Sec27p_Sec21p_Ret2p_Sec28p_Ret3p_complex)
   2 H2O [cytoplasm] + 2 GTP [cytoplasm] + KLMA 30505 M8 GNG G4 mature[Golgi] [Golgi] => 2 H+ [cytoplasm] + 2 phosphate [cytoplasm] + 2 GDP [cytoplasm] + KLMA 30505 M8 GNG G4 mature COPI G1 [cytoplasm]

9777. KLMA 30505 M8 GNG G4 mature GLER COPI uncoating and fission Rer1p Ret2p Cop1p Sec27p Sec21p Bet1p (KLMA_30505_GLER_COPI_uncoating_and_fission_sec_Rer1p_Ret2p_Cop1p_Sec27p_Sec21p_Bet1p_complex)
   KLMA 30505 M8 GNG G4 mature COPI G1 [cytoplasm] => KLMA_30505_mature [endoplasmic reticulum]

9778. KLMA_30509_Post_translation_PSTA_sec_BIP_NEFS_complex
   14 ATP [cytoplasm] + 14 H2O [cytoplasm] + KLMA 30509 translocate 3 [cytoplasm] => 14 H+ [cytoplasm] + 14 ADP [cytoplasm] + 14 phosphate [cytoplasm] + KLMA_30509 [endoplasmic reticulum]

9779. KLMA_30509_Survaliancecplx formation of misfoled protein_Yos9p_Hrd1p_Hrd3p (KLMA_30509_ERADL_sec_Sbh1p_Sss1p_Ssh1p_Cdc48p_Ubx2p_Ufd1p_Npl4p_complex)
   8 Ubiquitin for Transfer [cytoplasm] + KLMA_30509_misf_G5 [endoplasmic reticulum] => 8 Ubiquitin [cytoplasm] + KLMA 30509 misf G6 [cytoplasm]

9780. KLMA 30509 mature LDSV Arf1p Sec3p Sec5p Sec6p Sec8p Sec10p Sec15p Exo70p Exo84p Sec4p Chc1p Clc1p (KLMA_30509_LDSV_sec_Arf1p_Sec3p_Sec5p_Sec6p_Sec8p_Sec10p_Sec15p_Exo70p_Exo84p_Sec4p_Chc1p_Clc1p_complex)
   H2O [cytoplasm] + GTP [cytoplasm] + KLMA 30509 mature[Golgi] [Golgi] => H+ [cytoplasm] + phosphate [cytoplasm] + GDP [cytoplasm] + KLMA_30509_folding [cell envelope]

9781. r_1318_17_complex_formation
   KLMA_30509_folding [cell envelope] => r 1318 17 complex [cytoplasm]

9782. r_1319_17_fwd_complex_formation
   KLMA_30509_folding [cell envelope] => r 1319 17 fwd complex [cytoplasm]

9783. r_1319_17_rvs_complex_formation
   KLMA_30509_folding [cell envelope] => r 1319 17 rvs complex [cytoplasm]

9784. r_1327_17_complex_formation
   KLMA_30509_folding [cell envelope] => r 1327 17 complex [cytoplasm]

9785. r_1330_17_complex_formation
   KLMA_30509_folding [cell envelope] => r 1330 17 complex [cytoplasm]

9786. r_1332_12_complex_formation
   KLMA_30509_folding [cell envelope] => r 1332 12 complex [cytoplasm]

9787. r_1342_17_complex_formation
   KLMA_30509_folding [cell envelope] => r 1342 17 complex [cytoplasm]

9788. r_1345_12_complex_formation
   KLMA_30509_folding [cell envelope] => r 1345 12 complex [cytoplasm]

9789. r_1354_17_complex_formation
   KLMA_30509_folding [cell envelope] => r 1354 17 complex [cytoplasm]

9790. r_1356_15_complex_formation
   KLMA_30509_folding [cell envelope] => r 1356 15 complex [cytoplasm]

9791. r_1357_18_complex_formation
   KLMA_30509_folding [cell envelope] => r 1357 18 complex [cytoplasm]

9792. r_1361_17_complex_formation
   KLMA_30509_folding [cell envelope] => r 1361 17 complex [cytoplasm]

9793. r_1363_18_complex_formation
   KLMA_30509_folding [cell envelope] => r 1363 18 complex [cytoplasm]

9794. r_1364_17_complex_formation
   KLMA_30509_folding [cell envelope] => r 1364 17 complex [cytoplasm]

9795. r_1365_17_complex_formation
   KLMA_30509_folding [cell envelope] => r 1365 17 complex [cytoplasm]

9796. r_1367_18_complex_formation
   KLMA_30509_folding [cell envelope] => r 1367 18 complex [cytoplasm]

9797. r_1368_15_complex_formation
   KLMA_30509_folding [cell envelope] => r 1368 15 complex [cytoplasm]

9798. r_1369_17_complex_formation
   KLMA_30509_folding [cell envelope] => r 1369 17 complex [cytoplasm]

9799. r_1371_17_complex_formation
   KLMA_30509_folding [cell envelope] => r 1371 17 complex [cytoplasm]

9800. r_1373_17_complex_formation
   KLMA_30509_folding [cell envelope] => r 1373 17 complex [cytoplasm]

9801. r_1374_17_complex_formation
   KLMA_30509_folding [cell envelope] => r 1374 17 complex [cytoplasm]

9802. r_1375_17_complex_formation
   KLMA_30509_folding [cell envelope] => r 1375 17 complex [cytoplasm]

9803. r_1376_17_complex_formation
   KLMA_30509_folding [cell envelope] => r 1376 17 complex [cytoplasm]

9804. r_1377_18_complex_formation
   KLMA_30509_folding [cell envelope] => r 1377 18 complex [cytoplasm]

9805. r_1378_18_complex_formation
   KLMA_30509_folding [cell envelope] => r 1378 18 complex [cytoplasm]

9806. r_1379_17_complex_formation
   KLMA_30509_folding [cell envelope] => r 1379 17 complex [cytoplasm]

9807. r_1394_6_fwd_complex_formation
   KLMA_30509_folding [cell envelope] => r 1394 6 fwd complex [cytoplasm]

9808. r_1394_6_rvs_complex_formation
   KLMA_30509_folding [cell envelope] => r 1394 6 rvs complex [cytoplasm]

9809. r_1401_17_complex_formation
   KLMA_30509_folding [cell envelope] => r 1401 17 complex [cytoplasm]

9810. r_1402_17_complex_formation
   KLMA_30509_folding [cell envelope] => r 1402 17 complex [cytoplasm]

9811. r_1403_17_complex_formation
   KLMA_30509_folding [cell envelope] => r 1403 17 complex [cytoplasm]

9812. r_1559_17_complex_formation
   KLMA_30509_folding [cell envelope] => r 1559 17 complex [cytoplasm]

9813. r_1560_17_complex_formation
   KLMA_30509_folding [cell envelope] => r 1560 17 complex [cytoplasm]

9814. Importing KLMA_30527 into m (KLMA_30527_importing_m)
   KLMA 30527 peptide [cytoplasm] => KLMA 30527 peptide [mitochondrion]

9815. export KLMA_30527 subunit from m (KLMA_30527_subunit_export_m)
   KLMA 30527 subunit [mitochondrion] => KLMA 30527 subunit [cytoplasm]

9816. Importing KLMA_30530 into m (KLMA_30530_importing_m)
   KLMA 30530 peptide [cytoplasm] => KLMA 30530 peptide [mitochondrion]

9817. export KLMA_30530 subunit from m (KLMA_30530_subunit_export_m)
   KLMA 30530 subunit [mitochondrion] => KLMA 30530 subunit [cytoplasm]

9818. KLMA_30539 Signal peptidase (KLMA_30539_co_translation_TC_sec_SPC_complex)
   H2O [cytoplasm] + KLMA 30539 translocate 3 [cytoplasm] => KLMA_30539 [endoplasmic reticulum] + KLMA_30539_sp [endoplasmic reticulum]

9819. KLMA_30539_ERNG_NG_OSTC_complex ER N-glycosylation (KLMA_30539_ERNG_NG_sec_OSTC_complex)
   6 Glucose(3)Mannose(9)GlucoseNAc(2)-PP-dolichol [endoplasmic reticulum] + KLMA_30539 [endoplasmic reticulum] => 6 dolichyl phosphate[endoplasmic reticulum] + KLMA_30539_G3M9 [endoplasmic reticulum]

9820. KLMA_30539_export sp to cytosol (KLMA_30539_export_sp_to_c)
   KLMA_30539_sp [endoplasmic reticulum] => KLMA 30539 sp [cytoplasm]

9821. KLMA 30539 M9 ERADM sec Sbh1p Sss1p Ssh1p Cdc48p Ubx2p Ufd1p Npl4p complex (KLMA_30539_ERADM_sec_Sbh1p_Sss1p_Ssh1p_Cdc48p_Ubx2p_Ufd1p_Npl4p_complex)
   8 Ubiquitin for Transfer [cytoplasm] + KLMA_30539_M9_misf_G5 [endoplasmic reticulum] => 8 Ubiquitin [cytoplasm] + KLMA 30539 M9 misf G6 [cytoplasm]

9822. KLMA 30539 M9 ERAD sec Dsk2p Rad23p Png1p Uba1p complex (KLMA_30539_ERAD7A_sec_Dsk2p_Rad23p_Png1p_Uba1p_complex)
   KLMA 30539 M9 misf G6 [cytoplasm] => 12 N-acetyl-alpha-D-glucosamine 1-phosphate [cytoplasm] + 42 D-mannose [endoplasmic reticulum] + KLMA 30539 misfolding [cytoplasm]

9823. KLMA 30539 M8 GNG G4 mature GLER COPI formation Arf1p Gea1p Gea2p Rer1p Erd2p Cop1p Sec26p Sec27p Sec21p Ret2p Sec28p Ret3p (KLMA_30539_GLER_COPI_formation_sec_Arf1p_Gea1p_Gea2p_Rer1p_Erd2p_Cop1p_Sec26p_Sec27p_Sec21p_Ret2p_Sec28p_Ret3p_complex)
   2 H2O [cytoplasm] + 2 GTP [cytoplasm] + KLMA 30539 M8 GNG G4 mature[Golgi] [Golgi] => 2 H+ [cytoplasm] + 2 phosphate [cytoplasm] + 2 GDP [cytoplasm] + KLMA 30539 M8 GNG G4 mature COPI G1 [cytoplasm]